Path2Models BMID000000140292: Nicotinate and nicotinamide metabolism
Organism: Monodelphis domestica
22 reactions and 33 genes.
The model assigns no subsystems; reactions are grouped by the KEGG pathway of their KEGG reaction, so a group may be only a fragment of its pathway. Arrows are two-way because the pipeline did not curate directions.

- 2 H(+) + 5-phosphoribosyl diphosphate + quinolinate(2-) <=> diphosphate(3-) + CO(2) + nicotinate beta-D-ribonucleotide in the intracellular. Nicotinate-nucleotide:pyrophosphate phosphoribosyltransferase (carboxylating) (EC 2.4.2.19), encoded by QPRT. KEGG R03348.
- H2O + deamido-NAD(2-) <=> 2 H(+) + AMP + nicotinate beta-D-ribonucleotide in the intracellular. Deamino-NAD+ nucleotidohydrolase (EC 3.6.1.22, 3.6.1.9), encoded by NUDT12 or ENPP3 or ENPP1. KEGG R03004.
- nicotinate beta-D-ribonucleotide + H2O <=> beta-D-ribosylnicotinate + phosphate in the intracellular. Nicotinate D-ribonucleotide phosphohydrolase (EC 3.1.3.5), encoded by NT5M or 100012843 or NT5C2 or NT5E or NT5C3A or NT5C1A or NT5C or NT5C1B. KEGG R03346.
- H(+) + nicotinate beta-D-ribonucleotide + ADP <=> beta-D-ribosylnicotinate + ATP in the intracellular. ATP:beta-D-ribosylnicotinate 5-phosphotransferase (EC 2.7.1.173), encoded by NMRK1 or NMRK2. KEGG R03347.
- H(+) + nicotinate + alpha-D-ribose 1-phosphate(2-) <=> beta-D-ribosylnicotinate + phosphate in the intracellular. Nicotinate D-ribonucleoside:orthophosphate ribosyltransferase (EC 2.4.2.1), encoded by LOC100014297 or LOC100014324 or LOC100022406 or PNP or LOC100021043 or PNP. KEGG R02295.
- H(+) + nicotinate beta-D-ribonucleotide + ATP <=> diphosphate(3-) + deamido-NAD(2-) in the intracellular. ATP:nicotinamide-nucleotide adenylyltransferase (EC 2.7.7.1, 2.7.7.18), encoded by RBP7 or NMNAT2 or NMNAT3. KEGG R03005.
- H2O + ATP + deamido-NAD(2-) + L-glutamine zwitterion <=> H(+) + diphosphate(3-) + AMP + NAD(+) + L-glutamate in the intracellular. Deamido-NAD+:L-glutamine amido-ligase (AMP-forming) (EC 6.3.1.5, 6.3.5.1), encoded by NADSYN1. KEGG R00257.
- H2O + NAD(+) <=> 2 H(+) + AMP + beta-nicotinamide D-ribonucleotide in the intracellular. NAD+ phosphohydrolase (EC 3.6.1.22, 3.6.1.9, 6.5.1.2), encoded by NUDT12 or ENPP3 or ENPP1. KEGG R00103.
- H(+) + ATP + beta-nicotinamide D-ribonucleotide <=> diphosphate(3-) + NAD(+) in the intracellular. ATP:nicotinamide-nucleotide adenylyltransferase (EC 2.7.7.1, 2.7.7.18), encoded by RBP7 or NMNAT2 or NMNAT3. KEGG R00137.
- H2O + NAD(+) <=> H(+) + nicotinamide + ADP-D-ribose in the intracellular. NAD nucleosidase, mitochondrial (EC 3.2.2.5, 3.2.2.6, 3.5.1.-), encoded by BST1. KEGG R00102.
- H2O + NADP(+) <=> H(+) + nicotinamide + ADP-ribose 2'-phosphate in the intracellular. NADP+ glycohydrolase (EC 3.2.2.5, 3.2.2.6), encoded by BST1. KEGG R00119.
- H(+) + nicotinamide + alpha-D-ribose 1-phosphate(2-) <=> beta-nicotinamide D-riboside + phosphate in the intracellular. N-Ribosylnicotinamide:orthophosphate ribosyltransferase (EC 2.4.2.1), encoded by LOC100014297 or LOC100014324 or LOC100022406 or PNP or LOC100021043 or PNP. KEGG R02294.
- H2O + beta-nicotinamide D-ribonucleotide <=> beta-nicotinamide D-riboside + phosphate in the intracellular. Nicotinamide ribonucleotide phosphohydrolase (EC 3.1.3.5), encoded by NT5M or 100012843 or NT5C2 or NT5E or NT5C3A or NT5C1A or NT5C or NT5C1B. KEGG R02323.
- H(+) + beta-nicotinamide D-ribonucleotide + ADP <=> beta-nicotinamide D-riboside + ATP in the intracellular. ATP:N-ribosylnicotinamide 5'-phosphotransferase (EC 2.7.1.22), encoded by NMRK1 or NMRK2. KEGG R02324.
- H(+) + nicotinamide + 5-phosphoribosyl diphosphate <=> diphosphate(3-) + beta-nicotinamide D-ribonucleotide in the intracellular. nicotinamide-D-ribonucleotide:diphosphate phospho-alpha-D-ribosyltransferase (EC 2.4.2.12), encoded by NAMPT. KEGG R01271.
- H(+) + nicotinate + 5-phosphoribosyl diphosphate <=> diphosphate(3-) + nicotinate beta-D-ribonucleotide in the intracellular. Nicotinate D-ribonucleotide:diphosphate phosphoribosyltransferase (EC 2.4.2.11), encoded by NAPRT. KEGG R01724.
- H(+) + diphosphate(3-) + AMP + NAD(+) <=> NH4(+) + ATP + deamido-NAD(2-) in the intracellular. deamido-NAD+:ammonia ligase (AMP-forming) (EC 6.3.1.5, 6.3.5.1), encoded by NADSYN1. KEGG R00189.
- S-adenosyl-L-homocysteine + 1-methylnicotinamide <=> S-adenosyl-L-methionine + nicotinamide in the intracellular. S-Adenosyl-L-methionine:nicotinamide N-methyltransferase (EC 2.1.1.1), encoded by NNMT. KEGG R01269.
- H(+) + NADP(+) + ADP <=> ATP + NAD(+) in the intracellular. ATP:NAD+ 2'-phosphotransferase (EC 2.7.1.23), encoded by NADK or NNT. KEGG R00104.
- NADPH + NAD(+) <=> NADH(2-) + NADP(+) in the intracellular. NADPH:NAD+ oxidoreductase (EC 1.6.1.1, 1.6.1.2), encoded by NNT or NADK. KEGG R00112.
- H2O + 1-methylnicotinamide + dioxygen <=> H(+) + hydrogen peroxide + N-methyl-6-pyridone-3-carboxamide in the intracellular. Aldehyde:oxygen oxidoreductase (EC 1.2.3.1), encoded by AOX2 or AOX1 or LOC107648868 or AOX4. KEGG R08408.
- H2O + 1-methylnicotinamide + dioxygen <=> H(+) + hydrogen peroxide + N-methyl-4-pyridone-3-carboxamide in the intracellular. Aldehyde:oxygen oxidoreductase (EC 1.2.3.1), encoded by AOX2 or AOX1 or LOC107648868 or AOX4. KEGG R04085.